superpathway of chorismate metabolism in an organism or community that the file does not name
Subsystem of Ochrobactrum_SEED_model (davidarturolr/BCOM4102), a genome-scale metabolic model of an organism or community that the file does not name. It holds 3 reactions and 1 gene.
The model file names no subsystems; reactions are grouped by the subsystem or pathway that their identifiers have in BiGG, VMH, KEGG or MetaCyc, so a group may be only a fragment of its pathway.

1. GTP 7,8-8,9-dihydrolase (rxn00299_c0), EC 3.5.4.16
   H2O + GTP -> Formate + H+ + 7,8-Dihydroneopterin 3'-triphosphate  (cytosol_0)
   Genes: fig|6666666.757263.peg.1210

2. 1,4-dihydroxy-2-naphthoate octaprenyltransferase (rxn08333_c0), EC 2.5.1.74
   Farnesylfarnesylgeraniol + 1-4-Dihydroxy-2-naphthoate -> CO2 + 2-Demethylmenaquinol 8 + PPi  (cytosol_0)
   Genes: unknown gene

3. S-adenosylmethione:2-demthylmenaquinole methyltransferase (menaquinone 8) (rxn08130_c0), EC 2.1.1.163
   S-Adenosyl-L-methionine + 2-Demethylmenaquinol 8 -> H+ + S-Adenosyl-homocysteine + Menaquinol 8  (cytosol_0)
   Genes: unknown gene